Carbon fixation pathways in prokaryotes in Synechococcus sp. (strain WH8102)
Subsystem of Path2Models BMID000000142026, a genome-scale metabolic model of Synechococcus sp. (strain WH8102). It holds 16 reactions and 23 genes.
The model assigns no subsystems; reactions are grouped by the KEGG pathway of their KEGG reaction, so a group may be only a fragment of its pathway. Arrows are two-way because the pipeline did not curate directions.

- H2O + cis-aconitate(3-) ⇌ isocitrate(3-) in the intracellular. isocitrate hydro-lyase (cis-aconitate-forming) (EC 4.2.1.3), encoded by SYNW2500.
- CO(2) + 2-oxoglutarate + NADPH ⇌ NADP(+) + isocitrate(3-) in the intracellular. Isocitrate:NADP+ oxidoreductase (decarboxylating) (EC 1.1.1.42), encoded by SYNW0166.
- (6R)-5,10-methylenetetrahydrofolate + NADP(+) ⇌ (6R)-5,10-methenyltetrahydrofolate + NADPH in the intracellular. 5,10-methylenetetrahydrofolate:NADP+ oxidoreductase (EC 1.5.1.5), encoded by SYNW0740.
- H2O + (6R)-5,10-methenyltetrahydrofolate ⇌ H(+) + 10-formyltetrahydrofolate(2-) in the intracellular. 5,10-Methenyltetrahydrofolate 5-hydrolase (decyclizing) (EC 3.5.4.9, 6.3.4.3), encoded by SYNW0740.
- ATP + formate + (6S)-5,6,7,8-tetrahydrofolate ⇌ 10-formyltetrahydrofolate(2-) + ADP + phosphate in the intracellular. Formate:tetrahydrofolate ligase (ADP-forming) (EC 3.5.4.9, 6.3.4.3), encoded by SYNW0249 or SYNW1261 or SYNW2519.
- H2O + cis-aconitate(3-) ⇌ citrate in the intracellular. citrate hydro-lyase (cis-aconitate-forming) (EC 4.2.1.3, 4.2.1.4), encoded by SYNW2500.
- CoA + citrate + ATP ⇌ acetyl-CoA(4-) + oxaloacetate + ADP + phosphate in the intracellular. acetyl-CoA:oxaloacetate C-acetyltransferase [(pro-S)-carboxymethyl-forming, ADP-phosphorylating] (EC 2.3.3.8, 4.1.3.6), encoded by SYNW2275.
- diphosphate(3-) + AMP + acetyl-CoA(4-) ⇌ CoA + acetate + ATP in the intracellular. Acetate:CoA ligase (AMP-forming) (EC 6.2.1.1), encoded by SYNW1013.
- acetyl phosphate(2-) + ADP ⇌ acetate + ATP in the intracellular. ATP:acetate phosphotransferase (EC 2.7.2.1, 2.7.2.15), encoded by SYNW0155.
- H(+) + malonyl-CoA(5-) + ADP + phosphate ⇌ acetyl-CoA(4-) + ATP + bicarbonate in the intracellular. Acetyl-CoA:carbon-dioxide ligase (ADP-forming) (EC 6.4.1.2), encoded by SYNW0034 or SYNW0336 or SYNW0788 or SYNW1736.
- H(+) + CO(2) + reduced ferredoxin + acetyl-CoA(4-) ⇌ CoA + oxidized ferredoxin + pyruvate in the intracellular. pyruvate:ferredoxin 2-oxidoreductase (CoA-acetylating) (EC 1.2.7.-, 1.2.7.1), encoded by SYNW0671 or SYNW1055 or SYNW1620 or SYNW1630.
- 2 H(+) + CO(2) + 2 reduced ferredoxin + succinyl-CoA(5-) ⇌ CoA + 2 oxidized ferredoxin + 2-oxoglutarate in the intracellular. 2-oxoglutarate:ferredoxin oxidoreductase (decarboxylating) (EC 1.2.7.3), encoded by SYNW1630.
- H2O + pyruvate + ATP ⇌ 2 H(+) + AMP + phosphoenolpyruvate + phosphate in the intracellular. ATP:pyruvate,water phosphotransferase (EC 2.7.9.2), encoded by SYNW1298.
- H(+) + oxaloacetate + phosphate ⇌ CO(2) + H2O + phosphoenolpyruvate in the intracellular. phosphate:oxaloacetate carboxy-lyase (adding phosphate;phosphoenolpyruvate-forming) (EC 4.1.1.31), encoded by SYNW2047.
- H(+) + succinate(2-) + FAD ⇌ H(+) + FADH2 + fumarate(2-) in the intracellular. Succinate:(acceptor) oxidoreductase (EC 1.3.5.1, 1.3.99.1), encoded by SYNW0590 or SYNW0591 or SYNW0592.
- H2O + fumarate(2-) ⇌ (S)-malate in the intracellular. (S)-malate hydro-lyase (fumarate-forming) (EC 4.2.1.2), encoded by SYNW0637.

Genes: SYNW1013, SYNW0637, SYNW2500, SYNW0155, SYNW0166, SYNW2047, SYNW0034, SYNW0336, SYNW0788, SYNW1736, SYNW0590, SYNW0591, SYNW0592, SYNW0740, SYNW0249, SYNW1261, SYNW2519, SYNW0671, SYNW1055, SYNW1620, SYNW1630, SYNW2275, SYNW1298